Path2Models BMID000000140589: Styrene degradation
Organism: Slackia heliotrinireducens (strain ATCC 29202 / DSM 20476 / NCTC 11029 / RHS 1)
2 reactions and 1 gene.
The model assigns no subsystems; reactions are grouped by the KEGG pathway of their KEGG reaction, so a group may be only a fragment of its pathway. Arrows are two-way because the pipeline did not curate directions.

- H(+) + H2O + 2-phenylacetamide <=> H(+) + NH4(+) + phenylacetate in the intracellular. 2-phenylacetamide amidohydrolase (EC 3.5.1.4), encoded by Shel_23480. KEGG R02540.
- H2O + acrylamide <=> acrylate + NH4(+) in the intracellular. R05551 (EC 3.5.1.4, 3.5.1.49), encoded by Shel_23480. KEGG R05551.